# Metabolic pathways - Aureimonas sp. OT7 (part 7 of 8)
KEGG pathway aala01100
Organism: Aureimonas sp. OT7 (Prokaryotes > Bacteria > Alphaproteobacteria > Aureimonas)
Genes are placed on KEGG's reference pathway by orthology. The organism may not use every step.

Further reactions
* D-Fructose 1-phosphate <=> D-Fructose 1,6-bisphosphate. ATP + D-Fructose 1-phosphate <=> ADP + D-Fructose 1,6-bisphosphate (R13203, EC 2.7.1.56). Catalysed by 1-phosphofructokinase: IGS74_18680.
* D-Mannose <=> D-Mannose 6-phosphate. Protein N(pi)-phospho-L-histidine + D-Mannose <=> Protein histidine + D-Mannose 6-phosphate (R02630, EC 2.7.1.191). Catalysed by mannose PTS system EIIA component: IGS74_05290.
* alpha-D-Glucose <=> beta-D-Glucose (R01602, EC 5.1.3.3). Catalysed by aldose 1-epimerase: IGS74_17535.
* beta-D-Glucose <=> beta-D-Glucose 6-phosphate. ATP + beta-D-Glucose <=> ADP + beta-D-Glucose 6-phosphate (R01600, EC 2.7.1.2). Catalysed by glucokinase: IGS74_19620.
* CTP <=> CMP. CTP + H2O <=> CMP + Diphosphate (R00515, EC 3.6.1.9, 3.6.1.-). Catalysed by nucleoside triphosphate diphosphatase: mazG; nucleoside triphosphate pyrophosphatase: IGS74_02050, IGS74_19675.
* CMP <=> Cytidine. CMP + H2O <=> Cytidine + Orthophosphate (R00511, EC 3.1.3.5). Catalysed by 5'/3'-nucleotidase: surE.
* Cytidine <=> Uridine. Cytidine + H2O <=> Uridine + Ammonia (R01878, EC 3.5.4.5). Catalysed by cytidine deaminase: IGS74_17720.
* Uracil <=> Cytosine. Cytosine + H2O <=> Uracil + Ammonia (R00974, EC 3.5.4.1). Catalysed by cytosine/creatinine deaminase: IGS74_11560.
* CDP <=> CMP. ATP + CMP <=> ADP + CDP (R00512, EC 2.7.4.25). Catalysed by CMP/dCMP kinase: IGS74_02480.
* dCTP <=> dUTP. dCTP + H2O <=> dUTP + Ammonia (R02325, EC 3.5.4.13). Catalysed by dCTP deaminase: IGS74_08140.
* dUDP <=> dUMP. ATP + dUMP <=> ADP + dUDP (R02098, EC 2.7.4.9). Catalysed by dTMP kinase: IGS74_11890.
* D-Lysine <=> 6-Amino-2-oxohexanoate. D-Lysine + 2-Oxo acid <=> 6-Amino-2-oxohexanoate + D-Amino acid (R02851, EC 2.6.1.21). Catalysed by D-alanine transaminase: IGS74_15440.
* L-Serine <=> D-Serine (R00589, EC 5.1.1.10). Catalysed by amino-acid racemase: IGS74_12915.
* L-Serine <=> Dehydroalanine. L-Serine <=> Dehydroalanine + H2O (R00590, EC 4.3.1.17). Catalysed by L-serine dehydratase: IGS74_09285.
* L-Serine <=> 5,10-Methylenetetrahydromethanopterin. L-Serine + 5,6,7,8-Tetrahydromethanopterin <=> 5,10-Methylenetetrahydromethanopterin + Glycine + H2O (R09099, EC 2.1.2.1). Catalysed by glycine hydroxymethyltransferase: IGS74_10665.
* D-Glycerate <=> 2-Hydroxy-3-oxopropanoate. D-Glycerate + NAD+ <=> 2-Hydroxy-3-oxopropanoate + NADH + H+ (R01745, EC 1.1.1.60). Catalysed by 2-hydroxy-3-oxopropionate reductase: IGS74_12815.
* D-Glycerate <=> 2-Hydroxy-3-oxopropanoate. D-Glycerate + NADP+ <=> 2-Hydroxy-3-oxopropanoate + NADPH + H+ (R01747, EC 1.1.1.60). Catalysed by 2-hydroxy-3-oxopropionate reductase: IGS74_12815.
* N-Acetyl-D-glucosamine <=> N-Acetyl-alpha-D-glucosamine 1-phosphate. N-Acetyl-D-glucosamine + ATP <=> N-Acetyl-alpha-D-glucosamine 1-phosphate + ADP (R08968, EC 2.7.1.162, 2.7.1.-). Catalysed by N-acetylmuramate 1-kinase: tsaE.
* Chitobiose <=> N-Acetyl-D-glucosamine. Chitobiose + H2O <=> 2 N-Acetyl-D-glucosamine (R00022, EC 3.2.1.52). Catalysed by beta-N-acetylhexosaminidase: nagZ (IGS74_10120).
* Uroporphyrinogen I <=> Coproporphyrinogen I. Uroporphyrinogen I <=> Coproporphyrinogen I + 4 CO2 (R04972, EC 4.1.1.37). Catalysed by uroporphyrinogen decarboxylase: IGS74_02055.
* Heme <=> Heme O. Heme + H2O + trans,trans-Farnesyl diphosphate <=> Heme O + Diphosphate (R07411, EC 2.5.1.141). Catalysed by heme o synthase: IGS74_08490.
* Heme O <=> Heme A. Heme O + H2O + 2 Acceptor <=> Heme A + 2 Reduced acceptor (R07412, EC 1.17.99.9). Catalysed by heme a synthase: IGS74_14590.
* Hydroxyproline <=> L-1-Pyrroline-3-hydroxy-5-carboxylate. Hydroxyproline + NAD+ <=> L-1-Pyrroline-3-hydroxy-5-carboxylate + NADH + H+ (R03291, EC 1.5.1.2). Catalysed by pyrroline-5-carboxylate reductase: IGS74_06215.
* Hydroxyproline <=> L-1-Pyrroline-3-hydroxy-5-carboxylate. Hydroxyproline + NADP+ <=> L-1-Pyrroline-3-hydroxy-5-carboxylate + NADPH + H+ (R03293, EC 1.5.1.2). Catalysed by pyrroline-5-carboxylate reductase: IGS74_06215.
* alpha-D-Ribose 1-phosphate <=> D-Ribose 5-phosphate (R01057, EC 5.4.2.2, 5.4.2.7). Catalysed by phosphoglucomutase: IGS74_06870; phosphopentomutase: IGS74_17695.
* UMP <=> UTP. UTP + H2O <=> UMP + Diphosphate (R00662, EC 3.6.1.9, 3.6.1.-). Catalysed by nucleoside triphosphate diphosphatase: mazG; nucleoside triphosphate pyrophosphatase: IGS74_02050, IGS74_19675.
* UMP <=> Uridine. UMP + H2O <=> Uridine + Orthophosphate (R00963, EC 3.1.3.5). Catalysed by 5'/3'-nucleotidase: surE.
* UMP <=> Uracil. UMP + Diphosphate <=> Uracil + 5-Phospho-alpha-D-ribose 1-diphosphate (R00966, EC 2.4.2.9). Catalysed by uracil phosphoribosyltransferase: upp (IGS74_17700).
* Thiamin diphosphate <=> Thiamin triphosphate. Thiamin diphosphate + ADP <=> Thiamin triphosphate + AMP (R11319, EC 2.7.4.3). Catalysed by adenylate kinase: IGS74_14830.
* Inositol 1-phosphate <=> myo-Inositol. Inositol 1-phosphate + H2O <=> myo-Inositol + Orthophosphate (R01185, EC 3.1.3.25). Catalysed by myo-inositol-1(or 4)-monophosphatase: IGS74_06800, IGS74_08085, IGS74_18675.
* myo-Inositol <=> 2,4,6/3,5-Pentahydroxycyclohexanone. myo-Inositol + NAD+ <=> 2,4,6/3,5-Pentahydroxycyclohexanone + NADH + H+ (R01183, EC 1.1.1.18). Catalysed by myo-inositol 2-dehydrogenase / D-chiro-inositol 1-dehydrogenase: IGS74_12720.
* Menaquinone <=> Menaquinol. Menaquinone + H+ + NADH <=> Menaquinol + NAD+ (R02964, EC 1.6.5.2). Catalysed by NAD(P)H dehydrogenase (quinone): wrbA (IGS74_02785), wrbA (IGS74_11210); NAD(P)H dehydrogenase (quinone): IGS74_18940.
* 2-Polyprenyl-6-methoxyphenol <=> 2-Polyprenyl-6-methoxy-1,4-benzoquinone. 2-Polyprenyl-6-methoxyphenol + Oxygen <=> 2-Polyprenyl-6-methoxy-1,4-benzoquinone + H2O (R08773, EC 1.14.13.-). Catalysed by 2-octaprenyl-6-methoxyphenol hydroxylase: IGS74_00190, IGS74_13415.
* 2-Polyprenyl-6-methoxy-1,4-benzoquinone <=> 2-Polyprenyl-3-methyl-6-methoxy-1,4-benzoquinone. 2-Polyprenyl-6-methoxy-1,4-benzoquinone + S-Adenosyl-L-methionine <=> 2-Polyprenyl-3-methyl-6-methoxy-1,4-benzoquinone + S-Adenosyl-L-homocysteine (R08774). Catalysed by demethylmenaquinone methyltransferase / 2-methoxy-6-polyprenyl-1,4-benzoquinol methylase: ubiE.
* Links Ubiquinol and Ubiquinone. 2 Ubiquinol + Oxygen + 4 H+ <=> 2 Ubiquinone + 2 H2O + 4 H+ (R11325, EC 7.1.1.7). Catalysed by cytochrome bd ubiquinol oxidase subunit I: IGS74_06930, IGS74_19860; cytochrome bd ubiquinol oxidase subunit II: cydB (IGS74_06925), cydB (IGS74_19865).
* Links Ubiquinol and Ubiquinone. 2 Ubiquinol + Oxygen + 8 H+ <=> 2 Ubiquinone + 2 H2O + 8 H+ (R11335, EC 7.1.1.3). Catalysed by cytochrome o ubiquinol oxidase subunit II: cyoA (IGS74_08945); cytochrome o ubiquinol oxidase subunit I: cyoB (IGS74_08940).
* meso-2,6-Diaminoheptanedioate <=> UDP-N-acetylmuramoyl-L-alanyl-gamma-D-glutamyl-meso-2,6-diaminopimelate. ATP + UDP-N-acetylmuramoyl-L-alanyl-D-glutamate + meso-2,6-Diaminoheptanedioate <=> ADP + Orthophosphate + UDP-N-acetylmuramoyl-L-alanyl-gamma-D-glutamyl-meso-2,6-diaminopimelate (R02788, EC 6.3.2.13). Catalysed by UDP-N-acetylmuramoyl-L-alanyl-D-glutamate--2,6-diaminopimelate ligase: IGS74_09480.
* UDP-N-acetylmuramoyl-L-alanyl-gamma-D-glutamyl-meso-2,6-diaminopimelate <=> UDP-N-acetylmuramoyl-L-alanyl-D-glutamyl-6-carboxy-L-lysyl-D-alanyl-D-alanine. ATP + UDP-N-acetylmuramoyl-L-alanyl-gamma-D-glutamyl-meso-2,6-diaminopimelate + D-Alanyl-D-alanine <=> ADP + Orthophosphate + UDP-N-acetylmuramoyl-L-alanyl-D-glutamyl-6-carboxy-L-lysyl-D-alanyl-D-alanine (R04617, EC 6.3.2.10). Catalysed by UDP-N-acetylmuramoyl-tripeptide--D-alanyl-D-alanine ligase: IGS74_09485.
* UDP-N-acetylmuramoyl-L-alanyl-D-glutamyl-6-carboxy-L-lysyl-D-alanyl-D-alanine <=> Undecaprenyl-diphospho-N-acetylmuramoyl-L-alanyl-D-glutamyl-meso-2,6-diaminopimeloyl-D-alanyl-D-alanine. UDP-N-acetylmuramoyl-L-alanyl-D-glutamyl-6-carboxy-L-lysyl-D-alanyl-D-alanine + di-trans,poly-cis-Undecaprenyl phosphate <=> UMP + Undecaprenyl-diphospho-N-acetylmuramoyl-L-alanyl-D-glutamyl-meso-2,6-diaminopimeloyl-D-alanyl-D-alanine (R05630, EC 2.7.8.13). Catalysed by phospho-N-acetylmuramoyl-pentapeptide-transferase: IGS74_09490.
* Undecaprenyl-diphospho-N-acetylmuramoyl-L-alanyl-D-glutamyl-meso-2,6-diaminopimeloyl-D-alanyl-D-alanine <=> Undecaprenyl-diphospho-N-acetylmuramoyl-(N-acetylglucosamine)-L-alanyl-D-glutamyl-meso-2,6-diaminopimeloyl-D-alanyl-D-alanine. Undecaprenyl-diphospho-N-acetylmuramoyl-L-alanyl-D-glutamyl-meso-2,6-diaminopimeloyl-D-alanyl-D-alanine + UDP-N-acetyl-alpha-D-glucosamine <=> Undecaprenyl-diphospho-N-acetylmuramoyl-(N-acetylglucosamine)-L-alanyl-D-glutamyl-meso-2,6-diaminopimeloyl-D-alanyl-D-alanine + UDP (R05032, EC 2.4.1.227). Catalysed by UDP-N-acetylglucosamine--N-acetylmuramyl-(pentapeptide) pyrophosphoryl-undecaprenol N-acetylglucosamine transferase: murG (IGS74_09505).
* UDP-glucose <=> D-Glucose 1-phosphate. UDP-glucose + H2O <=> UMP + D-Glucose 1-phosphate (R00287, EC 3.6.1.9). Catalysed by nucleoside triphosphate diphosphatase: mazG.
* UDP-glucose <=> alpha,alpha'-Trehalose 6-phosphate. UDP-glucose + alpha-D-Glucose 6-phosphate <=> UDP + alpha,alpha'-Trehalose 6-phosphate (R02737, EC 2.4.1.15). Catalysed by trehalose 6-phosphate synthase: IGS74_03510.
* alpha,alpha'-Trehalose 6-phosphate <=> alpha,alpha-Trehalose. alpha,alpha'-Trehalose 6-phosphate + H2O <=> alpha,alpha-Trehalose + Orthophosphate (R02778, EC 3.1.3.12). Catalysed by trehalose 6-phosphate phosphatase: otsB (IGS74_03505).
* UDP-glucose <=> Cellulose. UDP-glucose + Cellulose <=> UDP + Cellulose (R02889, EC 2.4.1.12). Catalysed by cellulose synthase (UDP-forming): bcsA (IGS74_02385).
* D-Glucuronolactone <=> D-Glucarate. D-Glucuronolactone + NAD+ + 2 H2O <=> D-Glucarate + NADH + H+ (R02957, EC 1.2.1.3). Catalysed by aldehyde dehydrogenase (NAD+): IGS74_12890.
* 2-Dehydro-3-deoxy-L-arabinonate <=> 2,5-Dioxopentanoate. 2-Dehydro-3-deoxy-L-arabinonate <=> 2,5-Dioxopentanoate + H2O (R02278, EC 4.2.1.43). Catalysed by 2-keto-3-deoxy-L-arabinonate dehydratase: IGS74_14615.
* 3-Dehydro-L-gulonate <=> 3-Dehydro-L-gulonate 6-phosphate. 3-Dehydro-L-gulonate + ATP <=> 3-Dehydro-L-gulonate 6-phosphate + ADP (R07127, EC 2.7.1.53). Catalysed by L-xylulokinase: IGS74_12630.
* L-Xylulose <=> L-Xylulose 5-phosphate. ATP + L-Xylulose <=> ADP + L-Xylulose 5-phosphate (R01901, EC 2.7.1.53). Catalysed by L-xylulokinase: IGS74_12630.
* O-Succinyl-L-homoserine <=> L-Homocysteine. O-Succinyl-L-homoserine + Hydrogen sulfide <=> L-Homocysteine + Succinate (R01288, EC 2.5.1.-). Catalysed by O-succinylhomoserine sulfhydrylase: IGS74_08135.
* Indole-3-acetaldehyde <=> Indole-3-acetate. Indole-3-acetaldehyde + NAD+ + H2O <=> Indole-3-acetate + NADH + H+ (R02678, EC 1.2.1.3). Catalysed by aldehyde dehydrogenase (NAD+): IGS74_12890.
* 3-Hydroxyanthranilate <=> Cinnavalininate. 2 3-Hydroxyanthranilate + 4 Oxygen <=> Cinnavalininate + 2 Superoxide + 2 Hydrogen peroxide + 2 H+ (R02670, EC 1.11.1.6). Catalysed by catalase: IGS74_03570.
* Nicotinate D-ribonucleotide <=> Nicotinate. Nicotinate D-ribonucleotide + Diphosphate + ADP + Orthophosphate <=> Nicotinate + 5-Phospho-alpha-D-ribose 1-diphosphate + ATP + H2O + H+ (R01724, EC 6.3.4.21). Catalysed by nicotinate phosphoribosyltransferase: pncB (IGS74_05620).
* Nicotinate D-ribonucleotide <=> Deamino-NAD+. Deamino-NAD+ + H2O <=> AMP + Nicotinate D-ribonucleotide (R03004, EC 3.6.1.22, 3.6.1.9). Catalysed by NAD+ diphosphatase: nudC (IGS74_07755); nucleoside triphosphate diphosphatase: mazG.
* Nicotinate D-ribonucleotide <=> Nicotinate D-ribonucleoside. Nicotinate D-ribonucleotide + H2O <=> Nicotinate D-ribonucleoside + Orthophosphate (R03346, EC 3.1.3.5). Catalysed by 5'/3'-nucleotidase: surE.
* Nicotinate D-ribonucleoside <=> Nicotinate. Nicotinate D-ribonucleoside + Orthophosphate <=> Nicotinate + alpha-D-Ribose 1-phosphate + H+ (R02295, EC 2.4.2.1). Catalysed by purine-nucleoside phosphorylase: IGS74_17715.
* NAD+ <=> NADP+. ATP + NAD+ <=> ADP + NADP+ (R00104, EC 2.7.1.23). Catalysed by NAD+ kinase: IGS74_14395.
* NAD+ <=> NADP+. NADPH + NAD+ + H+ <=> NADP+ + NADH + H+ (R13176, EC 7.1.1.1). Catalysed by proton-translocating NAD(P)+ transhydrogenase subunit alpha: IGS74_07340, IGS74_07345; proton-translocating NAD(P)+ transhydrogenase subunit beta: IGS74_07350.
* dGDP <=> dGTP. dGTP + Pyruvate <=> dGDP + Phosphoenolpyruvate (R01858, EC 2.7.1.40). Catalysed by pyruvate kinase: pyk.
* dGDP <=> dGMP. ATP + dGMP <=> ADP + dGDP (R02090, EC 2.7.4.8). Catalysed by guanylate kinase: gmk.
* dCDP <=> dCMP. ATP + dCMP <=> ADP + dCDP (R01665, EC 2.7.4.25). Catalysed by CMP/dCMP kinase: IGS74_02480.
* L-Alanine <=> L-Aspartate. L-Aspartate <=> L-Alanine + CO2 (R00397, EC 4.1.1.12). Catalysed by aspartate 4-decarboxylase: IGS74_01595.
* L-Alanine <=> D-Alanine (R00401, EC 5.1.1.1). Catalysed by alanine racemase: alr (IGS74_13715), alr (IGS74_19940).
* 2,3-Dihydroxytoluene <=> 2-Hydroxy-6-keto-2,4-heptadienoate. 2,3-Dihydroxytoluene + Oxygen <=> 2-Hydroxy-6-keto-2,4-heptadienoate (R04089, EC 1.13.11.2). Catalysed by catechol 2,3-dioxygenase: IGS74_17395.
* Formylmethanofuran <=> Formate. Formylmethanofuran + H2O <=> Formate + Methanofuran (R08060, EC 1.2.7.12). Catalysed by formylmethanofuran dehydrogenase subunit B: IGS74_05800.
* Formate <=> CO2. Formate + NAD+ <=> H+ + CO2 + NADH (R00519, EC 1.17.1.9). Catalysed by formate dehydrogenase major subunit: fdnG (IGS74_01510), fdhF (IGS74_14370); formate dehydrogenase iron-sulfur subunit: fdxH (IGS74_01505), IGS74_14375; formate dehydrogenase subunit delta: IGS74_14365; formate dehydrogenase subunit gamma: IGS74_01500, IGS74_14380.
* 5,10-Methenyltetrahydromethanopterin <=> 5,10-Methylenetetrahydromethanopterin. 5,10-Methylenetetrahydromethanopterin + NADP+ <=> 5,10-Methenyltetrahydromethanopterin + NADPH (R08059, EC 1.5.1.-). Catalysed by methylene-tetrahydromethanopterin dehydrogenase: IGS74_05790.
* L-Arginine <=> D-Arginine (R00567, EC 5.1.1.10). Catalysed by amino-acid racemase: IGS74_12915.
* 4-Guanidinobutanal <=> 4-Guanidinobutanoate. 4-Guanidinobutanal + NAD+ + H2O <=> 4-Guanidinobutanoate + NADH + H+ (R03177, EC 1.2.1.54). Catalysed by 4-guanidinobutyraldehyde dehydrogenase / NAD-dependent aldehyde dehydrogenase: IGS74_16035.
* D-Arginine <=> 5-Guanidino-2-oxopentanoate. D-Arginine + 2-Oxo acid <=> 5-Guanidino-2-oxopentanoate + D-Amino acid (R02924, EC 2.6.1.21). Catalysed by D-alanine transaminase: IGS74_15440.
* L-Arginine <=> Octopine. Octopine + H2O + Acceptor <=> L-Arginine + Pyruvate + Reduced acceptor (R12707). Catalysed by octopine oxidase subunit A: IGS74_11620; octopine oxidase subunit B: IGS74_11610.
* Indole <=> L-Tryptophan. L-Serine + Indole <=> L-Tryptophan + H2O (R00674, EC 4.2.1.20). Catalysed by tryptophan synthase alpha chain: IGS74_02690; tryptophan synthase beta chain: trpB.
* 3-Dehydroshikimate <=> Shikimate. Shikimate + PQQ <=> 3-Dehydroshikimate + PQQH2 (R02415, EC 1.1.5.8). Catalysed by quinate dehydrogenase (quinone): IGS74_19985.
* Pyridoxal phosphate <=> Pyridoxamine phosphate. Pyridoxamine phosphate + H2O + Oxygen <=> Pyridoxal phosphate + Ammonia + Hydrogen peroxide (R00277, EC 1.4.3.5). Catalysed by pyridoxamine 5'-phosphate oxidase: pdxH.
* Pyridoxamine phosphate <=> Pyridoxamine. ATP + Pyridoxamine <=> ADP + Pyridoxamine phosphate (R02493, EC 2.7.1.35). Catalysed by pyridoxine kinase: pdxY.
* D-Gluconic acid <=> D-Glucono-1,5-lactone. D-Glucono-1,5-lactone + H2O <=> D-Gluconic acid (R01519, EC 3.1.1.17). Catalysed by gluconolactonase: IGS74_05970.
* D-Glucono-1,5-lactone <=> beta-D-Glucose. beta-D-Glucose + NAD+ <=> D-Glucono-1,5-lactone + NADH + H+ (R01520, EC 1.1.1.47). Catalysed by glucose 1-dehydrogenase: IGS74_17135.
* D-Glucono-1,5-lactone <=> beta-D-Glucose. beta-D-Glucose + NADP+ <=> D-Glucono-1,5-lactone + NADPH + H+ (R01521, EC 1.1.1.47). Catalysed by glucose 1-dehydrogenase: IGS74_17135.
* D-Glucono-1,5-lactone <=> D-Glucose. D-Glucose + Ubiquinone <=> D-Glucono-1,5-lactone + Ubiquinol (R06620, EC 1.1.5.2). Catalysed by quinoprotein glucose dehydrogenase: IGS74_01685.
* D-Gluconic acid <=> 6-Phospho-D-gluconate. ATP + D-Gluconic acid <=> ADP + 6-Phospho-D-gluconate (R01737, EC 2.7.1.12). Catalysed by gluconokinase: IGS74_02065.
* Thymine <=> Thymidine. Thymidine + Orthophosphate <=> Thymine + 2-Deoxy-D-ribose 1-phosphate (R01570, EC 2.4.2.4). Catalysed by thymidine phosphorylase: deoA (IGS74_17705).
* dTTP <=> dTMP. dTTP + H2O <=> dTMP + Diphosphate (R11323, EC 3.6.1.9, 3.6.1.-). Catalysed by nucleoside triphosphate diphosphatase: mazG; nucleoside triphosphate pyrophosphatase: IGS74_02050, IGS74_19675.
* Thymidine <=> dTMP. dTMP + H2O <=> Thymidine + Orthophosphate (R01569, EC 3.1.3.5, 3.1.3.89). Catalysed by 5'/3'-nucleotidase: surE; 5'-nucleotidase: IGS74_15530.
* 3-Hydroxypimeloyl-CoA <=> 3-Oxopimeloyl-CoA. 3-Hydroxypimeloyl-CoA + NAD+ <=> 3-Oxopimeloyl-CoA + NADH + H+ (R05305, EC 1.1.1.35). Catalysed by 3-hydroxyacyl-CoA dehydrogenase / enoyl-CoA hydratase / 3-hydroxybutyryl-CoA epimerase: IGS74_08345, IGS74_16695; 3-hydroxyacyl-CoA dehydrogenase: IGS74_16050.
* Biotin <=> Biotinyl-5'-AMP. ATP + Biotin <=> Diphosphate + Biotinyl-5'-AMP (R01074, EC 6.3.4.15). Catalysed by BirA family transcriptional regulator, biotin operon repressor / biotin---[acetyl-CoA-carboxylase] ligase: IGS74_10370.
* Biotinyl-5'-AMP <=> Holo-[carboxylase]. Biotinyl-5'-AMP + Apo-[carboxylase] <=> AMP + Holo-[carboxylase] (R05145, EC 6.3.4.15). Catalysed by BirA family transcriptional regulator, biotin operon repressor / biotin---[acetyl-CoA-carboxylase] ligase: IGS74_10370.
* (S)-Allantoin <=> (R)(-)-Allantoin (R03925, EC 5.1.99.3). Catalysed by allantoin racemase: IGS74_19770.
* (S)-Ureidoglycine <=> (S)-Ureidoglycolate. (S)-Ureidoglycine + H2O <=> (S)-Ureidoglycolate + Ammonia (R05554, EC 3.5.3.26). Catalysed by (S)-ureidoglycine aminohydrolase: IGS74_11790.
* (S)-Ureidoglycolate <=> Urea. (S)-Ureidoglycolate <=> Glyoxylate + Urea (R00776, EC 4.3.2.3). Catalysed by ureidoglycolate lyase: IGS74_03215, IGS74_11795.
* Urea-1-carboxylate <=> CO2. Urea-1-carboxylate + H2O <=> 2 CO2 + 2 Ammonia (R00005, EC 3.5.1.54). Catalysed by allophanate hydrolase: atzF (IGS74_12330).
* Urea <=> HCO3-. Urea + 2 H2O <=> HCO3- + 2 Ammonia (R13420, EC 3.5.1.5). Catalysed by urease subunit alpha: ureC (IGS74_16960); urease subunit beta: IGS74_16965; urease subunit gamma: IGS74_16970.
* HCO3- <=> CO2. HCO3- + H+ <=> CO2 + H2O (R10092, EC 4.2.1.1). Catalysed by carbonic anhydrase: IGS74_01945; carbonic anhydrase: IGS74_15635.
* ADP-glucose <=> alpha-Maltose 1-phosphate. ADP-glucose + D-Glucose 1-phosphate <=> ADP + alpha-Maltose 1-phosphate (R11530, EC 2.4.1.342). Catalysed by alpha-maltose-1-phosphate synthase: IGS74_11645.
* alpha-Maltose 1-phosphate <=> Amylose. alpha-Maltose 1-phosphate + Amylose(n) <=> Orthophosphate + Amylose(n+2) (R09994, EC 2.4.99.16). Catalysed by starch synthase (maltosyl-transferring): IGS74_05925.
* Starch <=> Dextrin. Starch <=> Dextrin + Maltose (R02112, EC 3.2.1.1). Catalysed by maltose alpha-D-glucosyltransferase / alpha-amylase: treS (IGS74_05930).
* Maltodextrin <=> Maltose. Maltodextrin + H2O <=> Maltose (R11262, EC 3.2.1.1). Catalysed by maltose alpha-D-glucosyltransferase / alpha-amylase: treS.
* Maltose <=> alpha,alpha-Trehalose (R01557, EC 5.4.99.16). Catalysed by maltose alpha-D-glucosyltransferase / alpha-amylase: treS.
* Maltose <=> D-Glucose. Amylose + n D-Glucose <=> n Maltose (R05196, EC 2.4.1.25). Catalysed by 4-alpha-glucanotransferase: malQ.
* Tetrahydrobiopterin <=> 7,8-Dihydrobiopterin. Tetrahydrobiopterin + NADP+ <=> 7,8-Dihydrobiopterin + NADPH + H+ (R11765, EC 1.5.1.3). Catalysed by dihydrofolate reductase: IGS74_16910.
* Reduced FMN <=> FMN. Reduced FMN + NADP+ <=> FMN + NADPH + H+ (R05706, EC 1.5.1.38). Catalysed by FMN reductase: msuE.
* S-(Hydroxymethyl)glutathione <=> S-Formylglutathione. S-(Hydroxymethyl)glutathione + NAD+ <=> S-Formylglutathione + NADH + H+ (R06983, EC 1.1.1.284). Catalysed by S-(hydroxymethyl)glutathione dehydrogenase / alcohol dehydrogenase: IGS74_01265.
* S-Formylglutathione <=> Formate. S-Formylglutathione + H2O <=> Formate + Glutathione (R00527, EC 3.1.2.12). Catalysed by S-formylglutathione hydrolase: fghA (IGS74_01260).
* 5,6,7,8-Tetrahydromethanopterin + Formaldehyde <=> 5,10-Methylenetetrahydromethanopterin. 5,6,7,8-Tetrahydromethanopterin + Formaldehyde <=> 5,10-Methylenetetrahydromethanopterin + H2O (R08058, EC 4.2.1.147). Catalysed by 5,6,7,8-tetrahydromethanopterin hydro-lyase: fae (IGS74_05765).
* Molybdoenzyme molybdenum cofactor <=> Guanylyl molybdenum cofactor. Molybdoenzyme molybdenum cofactor + GTP <=> Guanylyl molybdenum cofactor + Diphosphate (R11581, EC 2.7.7.77). Catalysed by molybdenum cofactor guanylyltransferase: IGS74_13820.
* 5-Oxoproline <=> L-Glutamate. ATP + 5-Oxoproline + 2 H2O <=> ADP + Orthophosphate + L-Glutamate (R00251, EC 3.5.2.9). Catalysed by 5-oxoprolinase (ATP-hydrolysing): IGS74_11650.
* Propanoate <=> Propanoyl-CoA. ATP + Propanoate + CoA <=> AMP + Diphosphate + Propanoyl-CoA (R00925, EC 6.2.1.1). Catalysed by acetyl-CoA synthetase: acs.
* Propanoate <=> Propanoyl phosphate. ATP + Propanoate <=> ADP + Propanoyl phosphate (R01353, EC 2.7.2.1). Catalysed by acetate kinase: IGS74_19995.
* myo-Inositol 4-phosphate <=> myo-Inositol. myo-Inositol 4-phosphate + H2O <=> myo-Inositol + Orthophosphate (R01186, EC 3.1.3.25). Catalysed by myo-inositol-1(or 4)-monophosphatase: IGS74_06800, IGS74_08085, IGS74_18675.
* Glycerone <=> Glycerone phosphate. Phosphoenolpyruvate + Glycerone <=> Pyruvate + Glycerone phosphate (R01012, EC 2.7.1.121). Catalysed by phosphoenolpyruvate---glycerone phosphotransferase subunit DhaK: dhaK (IGS74_12545), IGS74_12560, dhaK (IGS74_13320); phosphoenolpyruvate---glycerone phosphotransferase subunit DhaL: dhaL (IGS74_12550), dhaL (IGS74_12555), IGS74_13315.
* 4-Aminobutyraldehyde <=> 4-Aminobutanoate. 4-Aminobutyraldehyde + NADP+ + H2O <=> 4-Aminobutanoate + NADPH + H+ (R01986, EC 1.2.1.3). Catalysed by aldehyde dehydrogenase (NAD+): IGS74_12890.
* 4-Aminobutyraldehyde <=> 4-Aminobutanoate. 4-Aminobutyraldehyde + NAD+ + H2O <=> 4-Aminobutanoate + NADH + H+ (R02549, EC 1.2.1.3, 1.2.1.-). Catalysed by aldehyde dehydrogenase (NAD+): IGS74_12890; 4-guanidinobutyraldehyde dehydrogenase / NAD-dependent aldehyde dehydrogenase: IGS74_16035.
* 3,4-Dihydroxymandelaldehyde <=> 3,4-Dihydroxyphenylethyleneglycol. 3,4-Dihydroxyphenylethyleneglycol + NAD+ <=> 3,4-Dihydroxymandelaldehyde + NADH + H+ (R04880, EC 1.1.1.1). Catalysed by S-(hydroxymethyl)glutathione dehydrogenase / alcohol dehydrogenase: IGS74_01265; alcohol dehydrogenase, propanol-preferring: IGS74_18955.
* Creatinine <=> Creatine. Creatinine + H2O <=> Creatine (R01884, EC 3.5.2.10). Catalysed by creatinine amidohydrolase: IGS74_03080, IGS74_18770.
* Creatinine <=> N-Methylhydantoin. Creatinine + H2O <=> N-Methylhydantoin + Ammonia (R02922, EC 3.5.4.21). Catalysed by cytosine/creatinine deaminase: IGS74_11560.
* N-Methylhydantoin <=> N-Carbamoylsarcosine. ATP + N-Methylhydantoin + 2 H2O <=> ADP + Orthophosphate + N-Carbamoylsarcosine (R03187, EC 3.5.2.14). Catalysed by N-methylhydantoinase A: IGS74_16080.
* L-Glutamate 5-semialdehyde <=> L-Glutamate. L-Glutamate 5-semialdehyde + NAD+ + H2O <=> L-Glutamate + NADH + H+ (R00245, EC 1.2.1.88). Catalysed by RHH-type transcriptional regulator, proline utilization regulon repressor / proline dehydrogenase / delta 1-pyrroline-5-carboxylate dehydrogenase: putA.
* 3'-Phosphoadenylyl sulfate <=> Adenylyl sulfate. 3'-Phosphoadenylyl sulfate + H2O <=> Adenylyl sulfate + Orthophosphate (R00508, EC 3.1.3.7). Catalysed by 3'(2'), 5'-bisphosphate nucleotidase: cysQ (IGS74_07535).
* Parapyruvate <=> Pyruvate. Parapyruvate <=> 2 Pyruvate (R00008, EC 4.1.3.17). Catalysed by 4-hydroxy-4-methyl-2-oxoglutarate aldolase: IGS74_03300.
* Galactitol <=> D-Tagatose. Galactitol + NAD+ <=> D-Tagatose + NADH + H+ (R02928, EC 1.1.1.16). Catalysed by galactitol 2-dehydrogenase / sorbitol dehydrogenase: IGS74_04400.
* D-Galactose <=> D-Galactono-1,4-lactone. D-Galactose + NAD+ <=> D-Galactono-1,4-lactone + NADH + H+ (R01094, EC 1.1.1.48). Catalysed by D-galactose 1-dehydrogenase: IGS74_17540.
* D-Galactose <=> D-Galactono-1,4-lactone. D-Galactose + NADP+ <=> D-Galactono-1,4-lactone + NADPH + H+ (R01097, EC 1.1.1.48). Catalysed by D-galactose 1-dehydrogenase: IGS74_17540.
* Arabinan <=> L-Arabinose. Arabinan + H2O <=> Arabinan + L-Arabinose (R01762, EC 3.2.1.55). Catalysed by alpha-L-arabinofuranosidase: IGS74_09975, IGS74_10850.
* sn-Glycerol 3-phosphate <=> Glycerone phosphate. sn-Glycerol 3-phosphate + NAD+ <=> Glycerone phosphate + NADH + H+ (R00842, EC 1.1.1.94). Catalysed by glycerol-3-phosphate dehydrogenase (NAD(P)+): IGS74_04475.
* sn-Glycerol 3-phosphate <=> Glycerone phosphate. sn-Glycerol 3-phosphate + NADP+ <=> Glycerone phosphate + NADPH + H+ (R00844, EC 1.1.1.94). Catalysed by glycerol-3-phosphate dehydrogenase (NAD(P)+): IGS74_04475.
* sn-Glycerol 3-phosphate <=> Glycerol. ATP + Glycerol <=> ADP + sn-Glycerol 3-phosphate (R00847, EC 2.7.1.30). Catalysed by glycerol kinase: glpK (IGS74_17040).
* sn-Glycerol 3-phosphate <=> Glycerone phosphate. sn-Glycerol 3-phosphate + FAD <=> Glycerone phosphate + FADH2 (R00848, EC 1.1.5.3). Catalysed by glycerol-3-phosphate dehydrogenase: IGS74_11265, IGS74_12640, glpD (IGS74_17005).
* sn-Glycerol 3-phosphate <=> 1-Acyl-sn-glycerol 3-phosphate. Acyl phosphate + sn-Glycerol 3-phosphate <=> 1-Acyl-sn-glycerol 3-phosphate + Orthophosphate (R12241, EC 2.3.1.275). Catalysed by acyl phosphate:glycerol-3-phosphate acyltransferase: plsY (IGS74_10470).
* Acylglycerone phosphate <=> O-Alkylglycerone phosphate. Acylglycerone phosphate + Long-chain alcohol <=> O-Alkylglycerone phosphate + Long-chain acid anion (R04311, EC 2.5.1.26). Catalysed by alkyldihydroxyacetonephosphate synthase: IGS74_11260.
* 1,2-Diacyl-sn-glycerol <=> Phosphatidate. ATP + 1,2-Diacyl-sn-glycerol <=> ADP + Phosphatidate (R02240, EC 2.7.1.107). Catalysed by diacylglycerol kinase (ATP): IGS74_15155.
* N-Acetyl-D-glucosamine 6-phosphate <=> D-Glucosamine 6-phosphate. N-Acetyl-D-glucosamine 6-phosphate + H2O <=> D-Glucosamine 6-phosphate + Acetate (R02059, EC 3.5.1.25). Catalysed by N-acetylglucosamine-6-phosphate deacetylase: nagA (IGS74_12080).
* N-Acetyl-D-glucosamine 6-phosphate <=> N-Acetylmuramic acid 6-phosphate. (R)-Lactate + N-Acetyl-D-glucosamine 6-phosphate <=> N-Acetylmuramic acid 6-phosphate + H2O (R08555, EC 4.2.1.126). Catalysed by N-acetylmuramic acid 6-phosphate etherase: IGS74_12100.
* Ethanolamine <=> Acetaldehyde. Ethanolamine <=> Acetaldehyde + Ammonia (R00749, EC 4.3.1.7). Catalysed by ethanolamine ammonia-lyase large subunit: IGS74_09010; ethanolamine ammonia-lyase small subunit: eutC (IGS74_09005).
* CDP-diacylglycerol <=> Phosphatidylglycerophosphate. CDP-diacylglycerol + sn-Glycerol 3-phosphate <=> CMP + Phosphatidylglycerophosphate (R01801, EC 2.7.8.5). Catalysed by CDP-diacylglycerol---glycerol-3-phosphate 3-phosphatidyltransferase: pgsA (IGS74_13560).
* Cardiolipin <=> Phosphatidylglycerol. 2 Phosphatidylglycerol <=> Cardiolipin + Glycerol (R07390, EC 2.7.8.-). Catalysed by cardiolipin synthase A/B: cls (IGS74_02365), cls (IGS74_15275).
* Cardiolipin <=> Phosphatidylglycerol. Phosphatidylglycerol + Phosphatidylethanolamine <=> Cardiolipin + Ethanolamine (R11062, EC 2.7.8.-). Catalysed by cardiolipin synthase C: family.
* D-Glucose 6-phosphate <=> D-Glucose. ATP + D-Glucose <=> ADP + D-Glucose 6-phosphate (R00299, EC 2.7.1.2). Catalysed by glucokinase: IGS74_19620.
* D-Glucose 6-phosphate <=> D-Fructose 6-phosphate (R00771, EC 5.3.1.9). Catalysed by glucose-6-phosphate isomerase: pgi.
* D-Ornithine <=> 5-Amino-2-oxopentanoic acid. D-Ornithine + 2-Oxo acid <=> 5-Amino-2-oxopentanoic acid + D-Amino acid (R02459, EC 2.6.1.21). Catalysed by D-alanine transaminase: IGS74_15440.
* Glutathione <=> Cys-Gly. Glutathione + H2O <=> Cys-Gly + L-Glutamate (R00494, EC 3.4.19.13). Catalysed by gamma-glutamyltranspeptidase / glutathione hydrolase: IGS74_03165, IGS74_11000, ggt (IGS74_11305), IGS74_12690.
* Cys-Gly <=> Glycine + L-Cysteine. Cys-Gly + H2O <=> L-Cysteine + Glycine (R00899, EC 3.4.11.1, 3.4.11.2). Catalysed by leucyl aminopeptidase: IGS74_13610, IGS74_17685; aminopeptidase N: pepN (IGS74_15680).
* Glutathione <=> (5-L-Glutamyl)-L-amino acid. Glutathione + L-Amino acid <=> Cys-Gly + (5-L-Glutamyl)-L-amino acid (R01262, EC 2.3.2.2). Catalysed by gamma-glutamyltranspeptidase / glutathione hydrolase: IGS74_03165, IGS74_11000, ggt, IGS74_12690.
* Glutathione <=> R-S-Glutathione. RX + Glutathione <=> Halide + R-S-Glutathione (R03522, EC 2.5.1.18). Catalysed by glutathione S-transferase: IGS74_03350, IGS74_03750, IGS74_04660, IGS74_06175, IGS74_06285, IGS74_10525.
* R-S-Glutathione <=> R-S-Cysteinylglycine. R-S-Glutathione + H2O <=> R-S-Cysteinylglycine + L-Glutamate (R03916, EC 2.3.2.2). Catalysed by gamma-glutamyltranspeptidase / glutathione hydrolase: IGS74_03165, IGS74_11000, ggt, IGS74_12690.
* R-S-Cysteinylglycine <=> S-Substituted L-cysteine. R-S-Cysteinylglycine + H2O <=> S-Substituted L-cysteine + Glycine (R04951, EC 3.4.11.1, 3.4.11.2). Catalysed by leucyl aminopeptidase: IGS74_13610, IGS74_17685; aminopeptidase N: pepN.
* Glutathione disulfide <=> Glutathione. 2 Glutathione + NADP+ <=> Glutathione disulfide + NADPH + H+ (R00115, EC 1.8.1.7). Catalysed by glutathione reductase (NADPH): IGS74_01020, gor (IGS74_14090).
